One subsystem of AGORA2 Helicobacter pylori GAM263BFi, a genome-scale metabolic model of Helicobacter pylori GAM263BFi, version 2.01: 12 reactions and 13 genes.
Reactions are grouped by the subsystem they have in other AGORA2 strains.

- D-Erythrose 4-phosphate + H2O + NAD+ <=> 4-Phospho-D-erythronate + 2 H+ + NADH in the cytoplasm. Erythrose 4-phosphate dehydrogenase (EC 1.2.1.72), encoded by 1159047.3.1194.peg or 1159047.3.872.peg. MetaNetX MNXR1822.
- 4-Phospho-D-erythronate + NAD+ <=> H+ + NADH + 2-Oxo-3-hydroxy-4-phosphobutanoate in the cytoplasm. Erythronate 4-phosphate (4per) dehydrogenase (EC 1.1.1.290), encoded by 1159047.3.1243_4.peg or 1159047.3.953_4.peg. MetaNetX MNXR4160.
- L-glutamate + 2-Oxo-3-hydroxy-4-phosphobutanoate <=> 2-Oxoglutarate + O-Phospho-4-hydroxy-L-threonine in the cytoplasm. O-Phospho-4-hydroxy-L-threonine:2-oxoglutarate aminotransferase (EC 2.6.1.52), encoded by 1159047.3.358.peg. MetaNetX MNXR32039.
- H2O + O-Phospho-4-hydroxy-L-threonine => 4-Hydroxy-L-threonine + phosphate in the cytoplasm. 4-Hydroxy-L-threonine synthase (EC 4.2.3.1), encoded by HMPREF1419_RS09560 or WP_001956355.1. MetaNetX MNXR239.
- NAD+ + O-Phospho-4-hydroxy-L-threonine <=> 2-Amino-3-oxo-4-phosphonooxybutyrate + H+ + NADH in the cytoplasm. NAD-dependent threonine 4-phosphate dehydrogenase (EC 1.1.1.262), encoded by 1159047.3.1070_6.peg. MetaNetX MNXR85368.
- 2-Amino-3-oxo-4-phosphonooxybutyrate + H+ => 3-Amino-2-oxopropyl phosphate + CO2 in the cytoplasm. 4-hydroxythreonine-4-phosphate dehydrogenase (EC 1.1.1.262), encoded by WP_001956432.1 or HMPREF1419_RS10120. MetaNetX MNXR85587.
- 3-Amino-2-oxopropyl phosphate + 1-deoxy-D-xylulose 5-phosphate => 2 H2O + H+ + Pyridoxine 5-phosphate + phosphate in the cytoplasm. pyridoxine 5-phosphate synthase (EC 2.6.99.2), encoded by 1159047.3.1071.peg. MetaNetX MNXR8716.
- NAD+ + O-Phospho-4-hydroxy-L-threonine <=> 3-Amino-2-oxopropyl phosphate + CO2 + NADH in the cytoplasm. 4-(phosphonooxy)threonine:NAD oxidoreductase, encoded by WP_001956432.1 or HMPREF1419_RS10120.
- Glyceraldehyde 3-phosphate + L-glutamine + D-ribulose 5-phosphate(2-) => L-glutamate + 3 H2O + H+ + phosphate + Pyridoxal 5-phosphate in the cytoplasm. Pyridoxine biosynthesis glutamine amidotransferase (EC 2.4.2.-), no gene assigned. MetaNetX MNXR79873.
- ATP + Pyridoxamine => ADP + H+ + Pyridoxamine 5-phosphate in the cytoplasm. Pyridoxamine Kinase (EC 2.7.1.35), encoded by WP_025451325.1 or HMPREF1419_RS02710. Rhea 25107; KEGG R02493; MetaNetX MNXR103357.
- ATP + Pyridoxal => ADP + H+ + Pyridoxal 5-phosphate in the cytoplasm. Pyridoxal Kinase (EC 2.7.1.35), encoded by HMPREF1419_RS02710 or WP_025451325.1. Rhea 10227; KEGG R00174; MetaNetX MNXR103361.
- ATP + Pyridoxine => ADP + H+ + Pyridoxine 5-phosphate in the cytoplasm. Pyridoxine Kinase (EC 2.7.1.35), encoded by WP_025451325.1 or HMPREF1419_RS02710. Rhea 25111; KEGG R01909; MetaNetX MNXR103362.

Subsystem: Vitamin B6 metabolism